Pathway: Fatty acid biosynthesis - Azoarcus olearius DQS-4
KEGG pathway aoa00061
Organism: Azoarcus olearius DQS-4 (Prokaryotes > Bacteria > Betaproteobacteria > Azoarcus)
Projected from a reference pathway through KEGG orthologs, so not all of it need apply to this organism.
Class: Metabolism > Lipid metabolism

[Fatty acid biosynthesis, elongation (module M00083, complete in this genome)]
1) Acetyl-[acyl-carrier protein] + Malonyl-[acyl-carrier protein] => Acetoacetyl-[acp]. Acetyl-[acyl-carrier protein] + Malonyl-[acyl-carrier protein] <=> Acetoacetyl-[acp] + CO2 + Acyl-carrier protein (R04355, EC 2.3.1.179, 2.3.1.41). Catalysed by 3-oxoacyl-[acyl-carrier-protein] synthase I: dqs_0297, dqs_4022, dqs_4055; 3-oxoacyl-[acyl-carrier-protein] synthase II: dqs_1752.
2) Acetoacetyl-[acp] <=> (3R)-3-Hydroxybutanoyl-[acyl-carrier protein]. (3R)-3-Hydroxybutanoyl-[acyl-carrier protein] + NADP+ <=> Acetoacetyl-[acp] + NADPH + H+ (R04533, EC 1.1.1.100). Catalysed by 3-oxoacyl-[acyl-carrier protein] reductase: dqs_1750, dqs_4058.
3) (3R)-3-Hydroxybutanoyl-[acyl-carrier protein] <=> But-2-enoyl-[acyl-carrier protein]. (3R)-3-Hydroxybutanoyl-[acyl-carrier protein] <=> But-2-enoyl-[acyl-carrier protein] + H2O (R04428, EC 4.2.1.59). Catalysed by 3-hydroxyacyl-[acyl-carrier-protein] dehydratase: dqs_2053, dqs_0272.
4) But-2-enoyl-[acyl-carrier protein] <=> Butyryl-[acp]. Butyryl-[acp] + NAD+ <=> But-2-enoyl-[acyl-carrier protein] + NADH + H+ (R04429, EC 1.3.1.9). Catalysed by enoyl-[acyl-carrier protein] reductase I: dqs_2262, dqs_1692. Alternatively: Butyryl-[acp] + NADP+ <=> But-2-enoyl-[acyl-carrier protein] + NADPH + H+ (R04430, EC 1.3.1.10). Catalysed by enoyl-[acyl-carrier protein] reductase I: dqs_2262, dqs_1692.
5) Butyryl-[acp] + Malonyl-[acyl-carrier protein] => 3-Oxohexanoyl-[acp]. Butyryl-[acp] + Malonyl-[acyl-carrier protein] <=> 3-Oxohexanoyl-[acp] + CO2 + Acyl-carrier protein (R04952, EC 2.3.1.179, 2.3.1.41). Catalysed by 3-oxoacyl-[acyl-carrier-protein] synthase I: dqs_0297, dqs_4022, dqs_4055; 3-oxoacyl-[acyl-carrier-protein] synthase II: dqs_1752.
6) 3-Oxohexanoyl-[acp] <=> (3R)-3-Hydroxyhexanoyl-[acyl-carrier protein]. (3R)-3-Hydroxyhexanoyl-[acyl-carrier protein] + NADP+ <=> 3-Oxohexanoyl-[acp] + NADPH + H+ (R04953, EC 1.1.1.100). Catalysed by 3-oxoacyl-[acyl-carrier protein] reductase: dqs_1750, dqs_4058.
7) (3R)-3-Hydroxyhexanoyl-[acyl-carrier protein] <=> trans-Hex-2-enoyl-[acp]. (3R)-3-Hydroxyhexanoyl-[acyl-carrier protein] <=> trans-Hex-2-enoyl-[acp] + H2O (R04954, EC 4.2.1.59). Catalysed by 3-hydroxyacyl-[acyl-carrier-protein] dehydratase: dqs_2053, dqs_0272.
8) trans-Hex-2-enoyl-[acp] <=> Hexanoyl-[acp]. Hexanoyl-[acp] + NAD+ <=> trans-Hex-2-enoyl-[acp] + NADH + H+ (R04955, EC 1.3.1.9). Catalysed by enoyl-[acyl-carrier protein] reductase I: dqs_2262, dqs_1692. Alternatively: Hexanoyl-[acp] + NADP+ <=> trans-Hex-2-enoyl-[acp] + NADPH + H+ (R04956, EC 1.3.1.10). Catalysed by enoyl-[acyl-carrier protein] reductase I: dqs_2262, dqs_1692.
9) Hexanoyl-[acp] + Malonyl-[acyl-carrier protein] => 3-Oxooctanoyl-[acp]. Hexanoyl-[acp] + Malonyl-[acyl-carrier protein] <=> 3-Oxooctanoyl-[acp] + CO2 + Acyl-carrier protein (R04957, EC 2.3.1.179, 2.3.1.41). Catalysed by 3-oxoacyl-[acyl-carrier-protein] synthase I: dqs_0297, dqs_4022, dqs_4055; 3-oxoacyl-[acyl-carrier-protein] synthase II: dqs_1752.
10) 3-Oxooctanoyl-[acp] <=> (3R)-3-Hydroxyoctanoyl-[acyl-carrier protein]. (3R)-3-Hydroxyoctanoyl-[acyl-carrier protein] + NADP+ <=> 3-Oxooctanoyl-[acp] + NADPH + H+ (R04536, EC 1.1.1.100). Catalysed by 3-oxoacyl-[acyl-carrier protein] reductase: dqs_1750, dqs_4058.
11) (3R)-3-Hydroxyoctanoyl-[acyl-carrier protein] <=> trans-Oct-2-enoyl-[acp]. (3R)-3-Hydroxyoctanoyl-[acyl-carrier protein] <=> trans-Oct-2-enoyl-[acp] + H2O (R04537, EC 4.2.1.59). Catalysed by 3-hydroxyacyl-[acyl-carrier-protein] dehydratase: dqs_2053, dqs_0272.
12) trans-Oct-2-enoyl-[acp] <=> Octanoyl-[acp]. Octanoyl-[acp] + NAD+ <=> trans-Oct-2-enoyl-[acp] + NADH + H+ (R04958, EC 1.3.1.9). Catalysed by enoyl-[acyl-carrier protein] reductase I: dqs_2262, dqs_1692. Alternatively: Octanoyl-[acp] + NADP+ <=> trans-Oct-2-enoyl-[acp] + NADPH + H+ (R04959, EC 1.3.1.10). Catalysed by enoyl-[acyl-carrier protein] reductase I: dqs_2262, dqs_1692.
13) Octanoyl-[acp] + Malonyl-[acyl-carrier protein] => 3-Oxodecanoyl-[acp]. Octanoyl-[acp] + Malonyl-[acyl-carrier protein] <=> 3-Oxodecanoyl-[acp] + CO2 + Acyl-carrier protein (R04960, EC 2.3.1.179, 2.3.1.41). Catalysed by 3-oxoacyl-[acyl-carrier-protein] synthase I: dqs_0297, dqs_4022, dqs_4055; 3-oxoacyl-[acyl-carrier-protein] synthase II: dqs_1752.
14) 3-Oxodecanoyl-[acp] <=> (3R)-3-Hydroxydecanoyl-[acyl-carrier protein]. (3R)-3-Hydroxydecanoyl-[acyl-carrier protein] + NADP+ <=> 3-Oxodecanoyl-[acp] + NADPH (R04534, EC 1.1.1.100). Catalysed by 3-oxoacyl-[acyl-carrier protein] reductase: dqs_1750, dqs_4058.
15) (3R)-3-Hydroxydecanoyl-[acyl-carrier protein] <=> trans-Dec-2-enoyl-[acp]. (3R)-3-Hydroxydecanoyl-[acyl-carrier protein] <=> trans-Dec-2-enoyl-[acp] + H2O (R04535, EC 4.2.1.59). Catalysed by 3-hydroxyacyl-[acyl-carrier-protein] dehydratase: dqs_2053, dqs_0272.
16) trans-Dec-2-enoyl-[acp] <=> Decanoyl-[acp]. Decanoyl-[acp] + NAD+ <=> trans-Dec-2-enoyl-[acp] + NADH + H+ (R04961, EC 1.3.1.9). Catalysed by enoyl-[acyl-carrier protein] reductase I: dqs_2262, dqs_1692. Alternatively: Decanoyl-[acp] + NADP+ <=> trans-Dec-2-enoyl-[acp] + NADPH + H+ (R04962, EC 1.3.1.10). Catalysed by enoyl-[acyl-carrier protein] reductase I: dqs_2262, dqs_1692.
17) Decanoyl-[acp] + Malonyl-[acyl-carrier protein] => 3-Oxododecanoyl-[acp]. Decanoyl-[acp] + Malonyl-[acyl-carrier protein] <=> 3-Oxododecanoyl-[acp] + CO2 + Acyl-carrier protein (R04963, EC 2.3.1.179, 2.3.1.41). Catalysed by 3-oxoacyl-[acyl-carrier-protein] synthase I: dqs_0297, dqs_4022, dqs_4055; 3-oxoacyl-[acyl-carrier-protein] synthase II: dqs_1752.
18) 3-Oxododecanoyl-[acp] <=> (3R)-3-Hydroxydodecanoyl-[acyl-carrier protein]. (3R)-3-Hydroxydodecanoyl-[acyl-carrier protein] + NADP+ <=> 3-Oxododecanoyl-[acp] + NADPH + H+ (R04964, EC 1.1.1.100). Catalysed by 3-oxoacyl-[acyl-carrier protein] reductase: dqs_1750, dqs_4058.
19) (3R)-3-Hydroxydodecanoyl-[acyl-carrier protein] <=> trans-Dodec-2-enoyl-[acp]. (3R)-3-Hydroxydodecanoyl-[acyl-carrier protein] <=> trans-Dodec-2-enoyl-[acp] + H2O (R04965, EC 4.2.1.59). Catalysed by 3-hydroxyacyl-[acyl-carrier-protein] dehydratase: dqs_2053, dqs_0272.
20) trans-Dodec-2-enoyl-[acp] <=> Dodecanoyl-[acyl-carrier protein]. Dodecanoyl-[acyl-carrier protein] + NAD+ <=> trans-Dodec-2-enoyl-[acp] + NADH + H+ (R04724, EC 1.3.1.9). Catalysed by enoyl-[acyl-carrier protein] reductase I: dqs_2262, dqs_1692. Alternatively: Dodecanoyl-[acyl-carrier protein] + NADP+ <=> trans-Dodec-2-enoyl-[acp] + NADPH + H+ (R04725, EC 1.3.1.10). Catalysed by enoyl-[acyl-carrier protein] reductase I: dqs_2262, dqs_1692.
21) Dodecanoyl-[acyl-carrier protein] + Malonyl-[acyl-carrier protein] => 3-Oxotetradecanoyl-[acp]. Dodecanoyl-[acyl-carrier protein] + Malonyl-[acyl-carrier protein] <=> 3-Oxotetradecanoyl-[acp] + CO2 + Acyl-carrier protein (R04726, EC 2.3.1.179, 2.3.1.41). Catalysed by 3-oxoacyl-[acyl-carrier-protein] synthase I: dqs_0297, dqs_4022, dqs_4055; 3-oxoacyl-[acyl-carrier-protein] synthase II: dqs_1752.
22) 3-Oxotetradecanoyl-[acp] <=> (3R)-3-Hydroxytetradecanoyl-[acyl-carrier protein]. (3R)-3-Hydroxytetradecanoyl-[acyl-carrier protein] + NADP+ <=> 3-Oxotetradecanoyl-[acp] + NADPH + H+ (R04566, EC 1.1.1.100). Catalysed by 3-oxoacyl-[acyl-carrier protein] reductase: dqs_1750, dqs_4058.
23) (3R)-3-Hydroxytetradecanoyl-[acyl-carrier protein] <=> trans-Tetradec-2-enoyl-[acp]. (3R)-3-Hydroxytetradecanoyl-[acyl-carrier protein] <=> trans-Tetradec-2-enoyl-[acp] + H2O (R04568, EC 4.2.1.59). Catalysed by 3-hydroxyacyl-[acyl-carrier-protein] dehydratase: dqs_2053, dqs_0272.
24) trans-Tetradec-2-enoyl-[acp] <=> Tetradecanoyl-[acp]. Tetradecanoyl-[acp] + NAD+ <=> trans-Tetradec-2-enoyl-[acp] + NADH + H+ (R04966, EC 1.3.1.9). Catalysed by enoyl-[acyl-carrier protein] reductase I: dqs_2262, dqs_1692. Alternatively: Tetradecanoyl-[acp] + NADP+ <=> trans-Tetradec-2-enoyl-[acp] + NADPH + H+ (R04967, EC 1.3.1.10). Catalysed by enoyl-[acyl-carrier protein] reductase I: dqs_2262, dqs_1692.
25) Tetradecanoyl-[acp] + Malonyl-[acyl-carrier protein] => 3-Oxohexadecanoyl-[acp]. Tetradecanoyl-[acp] + Malonyl-[acyl-carrier protein] <=> 3-Oxohexadecanoyl-[acp] + CO2 + Acyl-carrier protein (R04968, EC 2.3.1.179, 2.3.1.41). Catalysed by 3-oxoacyl-[acyl-carrier-protein] synthase I: dqs_0297, dqs_4022, dqs_4055; 3-oxoacyl-[acyl-carrier-protein] synthase II: dqs_1752.
26) 3-Oxohexadecanoyl-[acp] <=> (3R)-3-Hydroxypalmitoyl-[acyl-carrier protein]. (3R)-3-Hydroxypalmitoyl-[acyl-carrier protein] + NADP+ <=> 3-Oxohexadecanoyl-[acp] + NADPH + H+ (R04543, EC 1.1.1.100). Catalysed by 3-oxoacyl-[acyl-carrier protein] reductase: dqs_1750, dqs_4058.
27) (3R)-3-Hydroxypalmitoyl-[acyl-carrier protein] <=> trans-Hexadec-2-enoyl-[acp]. (3R)-3-Hydroxypalmitoyl-[acyl-carrier protein] <=> trans-Hexadec-2-enoyl-[acp] + H2O (R04544, EC 4.2.1.59). Catalysed by 3-hydroxyacyl-[acyl-carrier-protein] dehydratase: dqs_2053, dqs_0272.
28) trans-Hexadec-2-enoyl-[acp] <=> Hexadecanoyl-[acp]. Hexadecanoyl-[acp] + NAD+ <=> trans-Hexadec-2-enoyl-[acp] + NADH + H+ (R04969, EC 1.3.1.9). Catalysed by enoyl-[acyl-carrier protein] reductase I: dqs_2262, dqs_1692. Alternatively: Hexadecanoyl-[acp] + NADP+ <=> trans-Hexadec-2-enoyl-[acp] + NADPH + H+ (R04970, EC 1.3.1.10). Catalysed by enoyl-[acyl-carrier protein] reductase I: dqs_2262, dqs_1692.

[Fatty acid biosynthesis, initiation (module M00082, complete in this genome)]
1) Acetyl-CoA <=> Malonyl-CoA. ATP + Acetyl-CoA + HCO3- <=> ADP + Orthophosphate + Malonyl-CoA (R00742, EC 6.4.1.2). Catalysed by acetyl-CoA carboxylase, biotin carboxylase subunit: dqs_0933; acetyl-CoA carboxylase carboxyl transferase subunit alpha: dqs_0987; acetyl-CoA carboxylase carboxyl transferase subunit beta: dqs_1157; acetyl-CoA carboxylase biotin carboxyl carrier protein: dqs_0935.
2) Malonyl-CoA => Malonyl-[acyl-carrier protein]. Malonyl-CoA + Acyl-carrier protein <=> CoA + Malonyl-[acyl-carrier protein] (R01626, EC 2.3.1.39). Catalysed by [acyl-carrier-protein] S-malonyltransferase: dqs_1749.
3) From the substrate of step 1: Acetyl-CoA => Acetyl-[acyl-carrier protein]. Reaction R01624. No gene is listed for this step.
4) Acetyl-[acyl-carrier protein] + Malonyl-[acyl-carrier protein] => Acetoacetyl-[acp]. Reaction R04355 (dqs_0297, dqs_4022, dqs_4055, dqs_1752), as in step 1 of module M00083.
Alternative to steps 3-4: Acetyl-CoA + Malonyl-[acyl-carrier protein] => Acetoacetyl-[acp]. Acetyl-CoA + Malonyl-[acyl-carrier protein] <=> Acetoacetyl-[acp] + CoA + CO2 (R10707, EC 2.3.1.180). Catalysed by 3-oxoacyl-[acyl-carrier-protein] synthase III: dqs_1748, dqs_0305.

[Further reactions]
Hexadecanoic acid => Palmitoyl-CoA. ATP + Hexadecanoic acid + CoA <=> AMP + Palmitoyl-CoA + Diphosphate (R01280, EC 6.2.1.3). Catalysed by long-chain-fatty-acid---CoA ligase: dqs_3304, dqs_3590, dqs_1141.
Acyl-[acyl-carrier protein] + Malonyl-[acyl-carrier protein] => 3-Oxoacyl-[acyl-carrier protein]. Acyl-[acyl-carrier protein] + Malonyl-[acyl-carrier protein] <=> 3-Oxoacyl-[acyl-carrier protein] + CO2 + Acyl-carrier protein (R02768, EC 2.3.1.179, 2.3.1.41). Catalysed by 3-oxoacyl-[acyl-carrier-protein] synthase I: dqs_0297, dqs_4022, dqs_4055; 3-oxoacyl-[acyl-carrier-protein] synthase II: dqs_1752.
3-Oxoacyl-[acyl-carrier protein] <=> (3R)-3-Hydroxyacyl-[acyl-carrier protein]. (3R)-3-Hydroxyacyl-[acyl-carrier protein] + NADP+ <=> 3-Oxoacyl-[acyl-carrier protein] + NADPH + H+ (R02767, EC 1.1.1.100). Catalysed by 3-oxoacyl-[acyl-carrier protein] reductase: dqs_1750, dqs_4058.
(3R)-3-Hydroxyacyl-[acyl-carrier protein] <=> trans-2,3-Dehydroacyl-[acyl-carrier protein]. (3R)-3-Hydroxyacyl-[acyl-carrier protein] <=> trans-2,3-Dehydroacyl-[acyl-carrier protein] + H2O (R10208, EC 4.2.1.59). Catalysed by 3-hydroxyacyl-[acyl-carrier-protein] dehydratase: dqs_2053, dqs_0272.
trans-2,3-Dehydroacyl-[acyl-carrier protein] <=> Acyl-[acyl-carrier protein]. Acyl-[acyl-carrier protein] + NAD+ <=> trans-2,3-Dehydroacyl-[acyl-carrier protein] + NADH + H+ (R01403, EC 1.3.1.9). Catalysed by enoyl-[acyl-carrier protein] reductase I: dqs_2262, dqs_1692.
trans-2,3-Dehydroacyl-[acyl-carrier protein] <=> Acyl-[acyl-carrier protein]. Acyl-[acyl-carrier protein] + NADP+ <=> trans-2,3-Dehydroacyl-[acyl-carrier protein] + NADPH + H+ (R01404, EC 1.3.1.10). Catalysed by enoyl-[acyl-carrier protein] reductase I: dqs_2262, dqs_1692.
Hexadecanoyl-[acp] + Malonyl-[acyl-carrier protein] => 3-Oxostearoyl-[acp]. Hexadecanoyl-[acp] + Malonyl-[acyl-carrier protein] <=> 3-Oxostearoyl-[acp] + Acyl-carrier protein + CO2 (R07762, EC 2.3.1.179, 2.3.1.41). Catalysed by 3-oxoacyl-[acyl-carrier-protein] synthase I: dqs_0297, dqs_4022, dqs_4055; 3-oxoacyl-[acyl-carrier-protein] synthase II: dqs_1752.
3-Oxostearoyl-[acp] <=> (3R)-3-Hydroxyoctadecanoyl-[acyl-carrier protein]. 3-Oxostearoyl-[acp] + NADPH + H+ <=> (3R)-3-Hydroxyoctadecanoyl-[acyl-carrier protein] + NADP+ (R07763, EC 1.1.1.100). Catalysed by 3-oxoacyl-[acyl-carrier protein] reductase: dqs_1750, dqs_4058.
(3R)-3-Hydroxyoctadecanoyl-[acyl-carrier protein] <=> (2E)-Octadecenoyl-[acp]. (3R)-3-Hydroxyoctadecanoyl-[acyl-carrier protein] <=> (2E)-Octadecenoyl-[acp] + H2O (R07764, EC 2.3.1.-, 4.2.1.-). Catalysed by 3-hydroxyacyl-[acyl-carrier-protein] dehydratase: dqs_2053, dqs_0272.
(2E)-Octadecenoyl-[acp] <=> Octadecanoyl-[acyl-carrier protein]. (2E)-Octadecenoyl-[acp] + NADH + H+ <=> Octadecanoyl-[acyl-carrier protein] + NAD+ (R07765, EC 1.3.1.9). Catalysed by enoyl-[acyl-carrier protein] reductase I: dqs_2262, dqs_1692.
Long-chain fatty acid => Long-chain acyl-CoA. ATP + Long-chain fatty acid + CoA <=> AMP + Diphosphate + Long-chain acyl-CoA (R00390, EC 6.2.1.3). Catalysed by long-chain-fatty-acid---CoA ligase: dqs_3304, dqs_3590, dqs_1141.

[Other genes on the map]
dqs_1751: acyl carrier protein [K02078]
dqs_0275: hypothetical protein [K02078]
dqs_0298: acyl carrier protein [K02078]
dqs_3389: hypothetical protein [K02078]

[Compounds on the reference map, across all species]
Acetyl-CoA; Malonyl-CoA; Palmitoyl-CoA; Acyl-[acyl-carrier protein]; Acyl-carrier protein; Hexadecanoic acid; Malonate; Long-chain fatty acid; 3-Oxoacyl-[acyl-carrier protein]; trans-2,3-Dehydroacyl-[acyl-carrier protein]; (9Z)-Octadecenoic acid; Oleoyl-[acyl-carrier protein]; Malonyl-[acyl-carrier protein]; (3R)-3-Hydroxyacyl-[acyl-carrier protein]; Octadecanoic acid; Decanoic acid; Dodecanoic acid; Long-chain acyl-CoA; Acetyl-[acyl-carrier protein]; Octadecanoyl-[acyl-carrier protein]; cis-Dec-3-enoyl-[acp]; But-2-enoyl-[acyl-carrier protein]; (3R)-3-Hydroxybutanoyl-[acyl-carrier protein]; (3R)-3-Hydroxydecanoyl-[acyl-carrier protein]; (3R)-3-Hydroxyoctanoyl-[acyl-carrier protein]; (3R)-3-Hydroxypalmitoyl-[acyl-carrier protein]; (3R)-3-Hydroxytetradecanoyl-[acyl-carrier protein]; Dodecanoyl-[acyl-carrier protein]; Acetoacetyl-[acp]; Butyryl-[acp]; 3-Oxohexanoyl-[acp]; (3R)-3-Hydroxyhexanoyl-[acyl-carrier protein]; trans-Hex-2-enoyl-[acp]; Hexanoyl-[acp]; 3-Oxooctanoyl-[acp]; trans-Oct-2-enoyl-[acp]; Octanoyl-[acp]; 3-Oxodecanoyl-[acp]; trans-Dec-2-enoyl-[acp]; Decanoyl-[acp]; 3-Oxododecanoyl-[acp]; (3R)-3-Hydroxydodecanoyl-[acyl-carrier protein]; trans-Dodec-2-enoyl-[acp]; 3-Oxotetradecanoyl-[acp]; trans-Tetradec-2-enoyl-[acp]; Tetradecanoyl-[acp]; 3-Oxohexadecanoyl-[acp]; trans-Hexadec-2-enoyl-[acp]; Hexadecanoyl-[acp]; Octanoic acid; Tetradecanoic acid; (9Z)-Hexadecenoic acid; 3-Oxostearoyl-[acp]; (3R)-3-Hydroxyoctadecanoyl-[acyl-carrier protein]; (2E)-Octadecenoyl-[acp]; Hexadecenoyl-[acyl-carrier protein]; Long-chain acyl-[acyl-carrier protein]; n-7 Unsaturated acyl-[acyl-carrier protein]

[Modules complete in this genome]
beta-Oxidation, acyl-CoA synthesis (M00086)
Fatty acid biosynthesis, initiation (M00082)
Fatty acid biosynthesis, elongation (M00083)

[Related pathways]
Citrate cycle (TCA cycle); Fatty acid degradation; beta-Alanine metabolism; Glycerolipid metabolism; Glycerophospholipid metabolism; Pyruvate metabolism; Lipoic acid metabolism
